AGORA2 Campylobacter subantarcticus LMG 24374: Glycolysis/gluconeogenesis
Organism: Campylobacter subantarcticus LMG 24374
18 reactions and 12 genes.

1. alcohol dehydrogenase (ethanol), EC 1.1.1.1, 1.1.1.71
   Ethanol + Nicotinamide adenine dinucleotide ⇌ Acetaldehyde + proton + Nicotinamide adenine dinucleotide - reduced  (cytosol)
   Genes: CSUB8521_RS01835

2. Enolase, EC 4.2.1.11
   D-Glycerate 2-phosphate ⇌ Water + Phosphoenolpyruvate  (cytosol)
   Genes: CSUB8521_RS00795

3. Pyruvate Kinase, EC 2.7.1.40
   ADP + proton + Phosphoenolpyruvate → ATP + Pyruvate  (cytosol)
   Genes: CSUB8521_RS02555

4. phosphoenolpyruvate synthase, EC 2.7.9.2
   ATP + Water + Pyruvate → AMP + 2 proton + Phosphoenolpyruvate + hydrogenphosphate  (cytosol)
   Genes: CSUB8521_RS01700

5. GTP:Pyruvate O2-Phosphotransferase, EC 2.7.1.40
   GDP + proton + Phosphoenolpyruvate → GTP + Pyruvate  (cytosol)
   Genes: CSUB8521_RS02555

6. DATP:Pyruvate O2-Phosphotransferase, EC 2.7.1.40
   dADP + proton + Phosphoenolpyruvate → dATP + Pyruvate  (cytosol)
   Genes: CSUB8521_RS02555

7. DATP:Pyruvate O2-Phosphotransferase, EC 2.7.1.40
   dGDP + proton + Phosphoenolpyruvate → dGTP + Pyruvate  (cytosol)
   Genes: CSUB8521_RS02555

8. fructose-1-phosphate kinase, EC 2.7.1.56
   ATP + D-Fructose 1-phosphate → ADP + D-Fructose 1,6-bisphosphate + proton  (cytosol)

9. Fructose-Bisphosphate Aldolase, EC 4.1.2.13
   D-Fructose 1,6-bisphosphate ⇌ Dihydroxyacetone phosphate + Glyceraldehyde 3-phosphate  (cytosol)
   Genes: CSUB8521_RS05400

10. Triose-Phosphate Isomerase, EC 5.3.1.1
   Dihydroxyacetone phosphate ⇌ Glyceraldehyde 3-phosphate  (cytosol)
   Genes: CSUB8521_RS02220

11. Glyceraldehyde-3-Phosphate Dehydrogenase, EC 1.2.1.12, 1.2.1.59
   Glyceraldehyde 3-phosphate + Nicotinamide adenine dinucleotide + hydrogenphosphate ⇌ 3-Phospho-D-glyceroyl phosphate + proton + Nicotinamide adenine dinucleotide - reduced  (cytosol)
   Genes: CSUB8521_RS02230

12. Phosphoglycerate Kinase, EC 2.7.2.3
   3-Phospho-D-glycerate + ATP ⇌ 3-Phospho-D-glyceroyl phosphate + ADP  (cytosol)
   Genes: CSUB8521_RS02225

13. Fructose-Bisphosphatase, EC 3.1.3.11
   D-Fructose 1,6-bisphosphate + Water → D-Fructose 6-phosphate + hydrogenphosphate  (cytosol)
   Genes: CSUB8521_RS03840

14. beta-D-Glucose 6-phosphate ketol-isomerase, EC 5.3.1.9
   beta-D-glucose 6-phosphate ⇌ D-Fructose 6-phosphate  (cytosol)
   Genes: CSUB8521_RS01290

15. Glucose-6-Phosphate Isomerase, EC 5.3.1.9
   D-Glucose 6-phosphate ⇌ D-Fructose 6-phosphate  (cytosol)
   Genes: CSUB8521_RS01290

16. Phosphoglycerate Mutase, EC 5.4.2.1, 5.4.2.11, 5.4.2.12
   D-Glycerate 2-phosphate ⇌ 3-Phospho-D-glycerate  (cytosol)
   Genes: CSUB8521_RS01420

17. Phosphoglucomutase, EC 5.4.2.2, 5.4.2.5, 5.4.2.8
   D-Glucose 1-phosphate ⇌ D-Glucose 6-phosphate  (cytosol)
   Genes: CSUB8521_RS01345

18. alpha-D-Glucose 6-phosphate ketol-isomerase, EC 5.3.1.9
   D-Glucose 6-phosphate ⇌ beta-D-glucose 6-phosphate  (cytosol)
   Genes: CSUB8521_RS01290

Genes: CSUB8521_RS01835, CSUB8521_RS00795, CSUB8521_RS05400, CSUB8521_RS03840, CSUB8521_RS01290, CSUB8521_RS02230, CSUB8521_RS02225, CSUB8521_RS01420, CSUB8521_RS01345, CSUB8521_RS01700, CSUB8521_RS02555, CSUB8521_RS02220